Fatty acid synthesis in Staphylococcus aureus M1309
Subsystem of AGORA2 Staphylococcus aureus M1309, a genome-scale metabolic model of Staphylococcus aureus M1309, version 2.01. It holds 124 reactions and 11 genes.

1. 2-methylpropionyl-ACPmalonyl-[acyl-carrier-protein] C-acyltransferase (decarboxylating), EC 2.3.1.41
   2-methylpropionyl-ACP,isobutyryl-ACP + H+ + Malonyl-[acyl-carrier protein] -> 4-methyl-3-oxo-pentanoyl-ACP + acyl carrier protein + CO2  (cytosol)
   Genes: WWM_RS08325 and WWM_RS08320

2. 4-methyl-3-oxo-pentanoyl-ACPNADP+ oxidoreductase, EC 1.1.1.100
   4-methyl-3-oxo-pentanoyl-ACP + H+ + NADPH <-> 4-methyl-3-hydroxy-pentanoyl-ACP + NADP+  (cytosol)
   Genes: WWM_RS09835

3. 3-methylbutanoyl-ACPmalonyl-[acyl-carrier-protein] C-acyltransferase (decarboxylating), EC 2.3.1.41
   3-methylbutanoyl-ACP,isovaleryl-ACP + H+ + Malonyl-[acyl-carrier protein] -> 5-methyl-3-oxo-hexanoyl-ACP + acyl carrier protein + CO2  (cytosol)
   Genes: WWM_RS08320 and WWM_RS08325

4. 5-methyl-3-oxo-hexanoyl-ACPNADP+ oxidoreductase, EC 1.1.1.100
   5-methyl-3-oxo-hexanoyl-ACP + H+ + NADPH <-> 5-methyl-3-hydroxy-hexanoyl-ACP + NADP+  (cytosol)
   Genes: WWM_RS09835

5. 5-methyl-3-hydroxy-hexanoyl-ACP hydro-lyase, EC 4.2.1.59
   5-methyl-3-hydroxy-hexanoyl-ACP -> 5-methyl-trans-hex-2-enoyl-ACP + H2O  (cytosol)

6. 5-methyl-trans-hex-2-enoyl-ACPNAD+ oxidoreductase (A-specific), EC 1.3.1.9
   5-methyl-trans-hex-2-enoyl-ACP + H+ + NADH -> 5-methyl-hexanoyl-ACP + NAD+  (cytosol)
   Genes: WWM_RS08455

7. 5-methyl-hexanoyl-ACPmalonyl-[acyl-carrier-protein] C-acyltransferase (decarboxylating), EC 2.3.1.41
   5-methyl-hexanoyl-ACP + H+ + Malonyl-[acyl-carrier protein] -> 7-methyl-3-oxo-octanoyl-ACP + acyl carrier protein + CO2  (cytosol)
   Genes: WWM_RS08320 and WWM_RS08325

8. 7-methyl-3-oxo-octanoyl-ACPNADP+ oxidoreductase, EC 1.1.1.100
   7-methyl-3-oxo-octanoyl-ACP + H+ + NADPH <-> 7-methyl-3-hydroxy-octanoyl-ACP + NADP+  (cytosol)
   Genes: WWM_RS09835

9. 7-methyl-3-hydroxy-octanoyl-ACP hydro-lyase, EC 4.2.1.59
   7-methyl-3-hydroxy-octanoyl-ACP -> 7-methyl-trans-oct-2-enoyl-ACP + H2O  (cytosol)

10. 7-methyl-trans-oct-2-enoyl-ACPNAD+ oxidoreductase (A-specific), EC 1.3.1.9
   7-methyl-trans-oct-2-enoyl-ACP + H+ + NADH -> 7-methyl-octanoyl-ACP + NAD+  (cytosol)
   Genes: WWM_RS08455

11. 7-methyl-octanoyl-ACPmalonyl-[acyl-carrier-protein] C-acyltransferase (decarboxylating), EC 2.3.1.41
   7-methyl-octanoyl-ACP + H+ + Malonyl-[acyl-carrier protein] -> 9-methyl-3-oxo-decanoyl-ACP + acyl carrier protein + CO2  (cytosol)
   Genes: WWM_RS08325 and WWM_RS08320

12. 9-methyl-3-oxo-decanoyl-ACPNADP+ oxidoreductase, EC 1.1.1.100
   9-methyl-3-oxo-decanoyl-ACP + H+ + NADPH <-> 9-methyl-3-hydroxy-decanoyl-ACP + NADP+  (cytosol)
   Genes: WWM_RS09835

13. 9-methyl-3-hydroxy-decanoyl-ACP hydro-lyase, EC 4.2.1.59
   9-methyl-3-hydroxy-decanoyl-ACP -> 9-methyl-trans-dec-2-enoyl-ACP + H2O  (cytosol)

14. 9-methyl-trans-dec-2-enoyl-ACPNAD+ oxidoreductase (A-specific), EC 1.3.1.9
   9-methyl-trans-dec-2-enoyl-ACP + H+ + NADH -> 9-methyl-decanoyl-ACP + NAD+  (cytosol)
   Genes: WWM_RS08455

15. 9-methyl-decanoyl-ACPmalonyl-[acyl-carrier-protein] C-acyltransferase (decarboxylating), EC 2.3.1.41
   9-methyl-decanoyl-ACP + H+ + Malonyl-[acyl-carrier protein] -> 11-methyl-3-oxo-dodecanoyl-ACP + acyl carrier protein + CO2  (cytosol)
   Genes: WWM_RS08320 and WWM_RS08325

16. 11-methyl-3-oxo-dodecanoyl-ACPNADP+ oxidoreductase, EC 1.1.1.100
   11-methyl-3-oxo-dodecanoyl-ACP + H+ + NADPH <-> 11-methyl-3-hydroxy-dodecanoyl-ACP + NADP+  (cytosol)
   Genes: WWM_RS09835

17. 11-methyl-3-hydroxy-dodecanoyl-ACP hydro-lyase, EC 4.2.1.59
   11-methyl-3-hydroxy-dodecanoyl-ACP -> 11-methyl-trans-dodec-2-enoyl-ACP + H2O  (cytosol)

18. 11-methyl-trans-dodec-2-enoyl-ACPNAD+ oxidoreductase (A-specific), EC 1.3.1.9
   11-methyl-trans-dodec-2-enoyl-ACP + H+ + NADH -> 11-methyl-dodecanoyl-ACP + NAD+  (cytosol)
   Genes: WWM_RS08455

19. 11-methyl-dodecanoyl-ACPmalonyl-[acyl-carrier-protein] C-acyltransferase (decarboxylating), EC 2.3.1.41
   11-methyl-dodecanoyl-ACP + H+ + Malonyl-[acyl-carrier protein] -> 13-methyl-3-oxo-tetra-decanoyl-ACP + acyl carrier protein + CO2  (cytosol)
   Genes: WWM_RS08325 and WWM_RS08320

20. 13-methyl-3-oxo-tetra-decanoyl-ACPNADP+ oxidoreductase, EC 1.1.1.100
   13-methyl-3-oxo-tetra-decanoyl-ACP + H+ + NADPH <-> 13-methyl-3-hydroxy-tetra-decanoyl-ACP + NADP+  (cytosol)
   Genes: WWM_RS09835

21. 13-methyl-3-hydroxy-tetra-decanoyl-ACP hydro-lyase, EC 4.2.1.59
   13-methyl-3-hydroxy-tetra-decanoyl-ACP -> 13-methyl-trans-tetra-dec-2-enoyl-ACP + H2O  (cytosol)

22. 13-methyl-trans-tetra-dec-2-enoyl-ACPNAD+ oxidoreductase (A-specific), EC 1.3.1.9
   13-methyl-trans-tetra-dec-2-enoyl-ACP + H+ + NADH -> 13-methyl-tetra-decanoyl-ACP + NAD+  (cytosol)
   Genes: WWM_RS08455

23. 13-methyl-tetra-decanoyl-ACPmalonyl-[acyl-carrier-protein] C-acyltransferase (decarboxylating), EC 2.3.1.41
   13-methyl-tetra-decanoyl-ACP + H+ + Malonyl-[acyl-carrier protein] -> 15-methyl-3-oxo-hexa-decanoyl-ACP + acyl carrier protein + CO2  (cytosol)
   Genes: WWM_RS08325 and WWM_RS08320

24. 15-methyl-3-oxo-hexa-decanoyl-ACPNADP+ oxidoreductase, EC 1.1.1.100
   15-methyl-3-oxo-hexa-decanoyl-ACP + H+ + NADPH <-> 15-methyl-3-hydroxy-hexa-decanoyl-ACP + NADP+  (cytosol)
   Genes: WWM_RS09835

25. 15-methyl-3-hydroxy-hexa-decanoyl-ACP hydro-lyase, EC 4.2.1.59
   15-methyl-3-hydroxy-hexa-decanoyl-ACP -> 15-methyl-trans-hexa-dec-2-enoyl-ACP + H2O  (cytosol)

26. 15-methyl-trans-hexa-dec-2-enoyl-ACPNAD+ oxidoreductase (A-specific), EC 1.3.1.9
   15-methyl-trans-hexa-dec-2-enoyl-ACP + H+ + NADH -> 15-methyl-hexa-decanoyl-ACP + NAD+  (cytosol)
   Genes: WWM_RS08455

27. 4-methyl-3-oxo-hexanoyl-ACPmalonyl-[acyl-carrier-protein] C-acyltransferase (decarboxylating), EC 2.3.1.41
   2-methylbutanoyl-ACP,2-methylbutyryl-ACP + H+ + Malonyl-[acyl-carrier protein] -> 4-methyl-3-oxo-hexanoyl-ACP + acyl carrier protein + CO2  (cytosol)
   Genes: WWM_RS08320 and WWM_RS08325

28. 4-methyl-3-oxo-hexanoyl-ACPNADP+ oxidoreductase, EC 1.1.1.100
   4-methyl-3-oxo-hexanoyl-ACP + H+ + NADPH <-> 4-methyl-3-hydroxy-hexanoyl-ACP + NADP+  (cytosol)
   Genes: WWM_RS09835

29. 4-methyl-3-hydroxy-hexanoyl-ACP hydro-lyase, EC 4.2.1.59
   4-methyl-3-hydroxy-hexanoyl-ACP -> 4-methyl-trans-hex-2-enoyl-ACP + H2O  (cytosol)

30. 4-methyl-trans-hex-2-enoyl-ACPNAD+ oxidoreductase (A-specific), EC 1.3.1.9
   4-methyl-trans-hex-2-enoyl-ACP + H+ + NADH -> 4-methyl-hexanoyl-ACP + NAD+  (cytosol)
   Genes: WWM_RS08455

31. 4-methyl-hexanoyl-ACPmalonyl-[acyl-carrier-protein] C-acyltransferase (decarboxylating), EC 2.3.1.41
   4-methyl-hexanoyl-ACP + H+ + Malonyl-[acyl-carrier protein] -> 6-methyl-3-oxo-octanoyl-ACP + acyl carrier protein + CO2  (cytosol)
   Genes: WWM_RS08320 and WWM_RS08325

32. 6-methyl-3-oxo-octanoyl-ACPNADP+ oxidoreductase, EC 1.1.1.100
   6-methyl-3-oxo-octanoyl-ACP + H+ + NADPH <-> 6-methyl-3-hydroxy-octanoyl-ACP + NADP+  (cytosol)
   Genes: WWM_RS09835

33. 6-methyl-3-hydroxy-octanoyl-ACP hydro-lyase, EC 4.2.1.59
   6-methyl-3-hydroxy-octanoyl-ACP -> 6-methyl-trans-oct-2-enoyl-ACP + H2O  (cytosol)

34. 6-methyl-trans-oct-2-enoyl-ACPNAD+ oxidoreductase (A-specific), EC 1.3.1.9
   6-methyl-trans-oct-2-enoyl-ACP + H+ + NADH -> 6-methyl-octanoyl-ACP + NAD+  (cytosol)
   Genes: WWM_RS08455

35. 6-methyl-octanoyl-ACPmalonyl-[acyl-carrier-protein] C-acyltransferase (decarboxylating), EC 2.3.1.41
   6-methyl-octanoyl-ACP + H+ + Malonyl-[acyl-carrier protein] -> 8-methyl-3-oxo-decanoyl-ACP + acyl carrier protein + CO2  (cytosol)
   Genes: WWM_RS08325 and WWM_RS08320

36. 8-methyl-3-oxo-decanoyl-ACPNADP+ oxidoreductase, EC 1.1.1.100
   8-methyl-3-oxo-decanoyl-ACP + H+ + NADPH <-> 8-methyl-3-hydroxy-decanoyl-ACP + NADP+  (cytosol)
   Genes: WWM_RS09835

37. 8-methyl-3-hydroxy-decanoyl-ACP hydro-lyase, EC 4.2.1.59
   8-methyl-3-hydroxy-decanoyl-ACP -> 8-methyl-trans-dec-2-enoyl-ACP + H2O  (cytosol)

38. 8-methyl-trans-dec-2-enoyl-ACPNAD+ oxidoreductase (A-specific), EC 1.3.1.9
   8-methyl-trans-dec-2-enoyl-ACP + H+ + NADH -> 8-methyl-decanoyl-ACP + NAD+  (cytosol)
   Genes: WWM_RS08455

39. 8-methyl-decanoyl-ACPmalonyl-[acyl-carrier-protein] C-acyltransferase (decarboxylating), EC 2.3.1.41
   8-methyl-decanoyl-ACP + H+ + Malonyl-[acyl-carrier protein] -> 10-methyl-3-oxo-dodecanoyl-ACP + acyl carrier protein + CO2  (cytosol)
   Genes: WWM_RS08325 and WWM_RS08320

40. 10-methyl-3-oxo-dodecanoyl-ACPNADP+ oxidoreductase, EC 1.1.1.100
   10-methyl-3-oxo-dodecanoyl-ACP + H+ + NADPH <-> 10-methyl-3-hydroxy-dodecanoyl-ACP + NADP+  (cytosol)
   Genes: WWM_RS09835

41. 10-methyl-3-hydroxy-dodecanoyl-ACP hydro-lyase, EC 4.2.1.59
   10-methyl-3-hydroxy-dodecanoyl-ACP -> 10-methyl-trans-dodec-2-enoyl-ACP + H2O  (cytosol)

42. 10-methyl-trans-dodec-2-enoyl-ACPNAD+ oxidoreductase (A-specific), EC 1.3.1.9
   10-methyl-trans-dodec-2-enoyl-ACP + H+ + NADH -> 10-methyl-dodecanoyl-ACP + NAD+  (cytosol)
   Genes: WWM_RS08455

43. 10-methyl-dodecanoyl-ACPmalonyl-[acyl-carrier-protein] C-acyltransferase (decarboxylating), EC 2.3.1.41
   10-methyl-dodecanoyl-ACP + H+ + Malonyl-[acyl-carrier protein] -> 12-methyl-3-oxo-tetra-decanoyl-ACP + acyl carrier protein + CO2  (cytosol)
   Genes: WWM_RS08320 and WWM_RS08325

44. 12-methyl-3-oxo-tetra-decanoyl-ACPNADP+ oxidoreductase, EC 1.1.1.100
   12-methyl-3-oxo-tetra-decanoyl-ACP + H+ + NADPH <-> 12-methyl-3-hydroxy-tetra-decanoyl-ACP + NADP+  (cytosol)
   Genes: WWM_RS09835

45. 12-methyl-3-hydroxy-tetra-decanoyl-ACP hydro-lyase, EC 4.2.1.59
   12-methyl-3-hydroxy-tetra-decanoyl-ACP -> 12-methyl-trans-tetra-dec-2-enoyl-ACP + H2O  (cytosol)

46. 12-methyl-trans-tetra-dec-2-enoyl-ACPNAD+ oxidoreductase (A-specific), EC 1.3.1.9
   12-methyl-trans-tetra-dec-2-enoyl-ACP + H+ + NADH -> 12-methyl-tetra-decanoyl-ACP + NAD+  (cytosol)
   Genes: WWM_RS08455

47. 12-methyl-tetra-decanoyl-ACPmalonyl-[acyl-carrier-protein] C-acyltransferase (decarboxylating), EC 2.3.1.41
   12-methyl-tetra-decanoyl-ACP + H+ + Malonyl-[acyl-carrier protein] -> 14-methyl-3-oxo-hexa-decanoyl-ACP + acyl carrier protein + CO2  (cytosol)
   Genes: WWM_RS08325 and WWM_RS08320

48. 14-methyl-3-oxo-hexa-decanoyl-ACPNADP+ oxidoreductase, EC 1.1.1.100
   14-methyl-3-oxo-hexa-decanoyl-ACP + H+ + NADPH <-> 14-methyl-3-hydroxy-hexa-decanoyl-ACP + NADP+  (cytosol)
   Genes: WWM_RS09835

49. 14-methyl-3-hydroxy-hexa-decanoyl-ACP hydro-lyase, EC 4.2.1.59
   14-methyl-3-hydroxy-hexa-decanoyl-ACP -> 14-methyl-trans-hexa-dec-2-enoyl-ACP + H2O  (cytosol)

50. 14-methyl-trans-hexa-dec-2-enoyl-ACPNAD+ oxidoreductase (A-specific), EC 1.3.1.9
   14-methyl-trans-hexa-dec-2-enoyl-ACP + H+ + NADH -> 14-methyl-hexa-decanoyl-ACP + NAD+  (cytosol)
   Genes: WWM_RS08455

51. acyl-CoA dehydrogenase (octanoyl-CoA), reversed, EC 1.3.8.7, 1.3.8.8
   H+ + NADH + trans-Oct-2-enoyl-CoA -> NAD+ + Octanoyl-CoA (n-C8:0CoA)  (cytosol)
   Genes: WWM_RS04735 or WWM_RS15395

52. acyl-CoA dehydrogenase (decanoyl-CoA), reversed, EC 1.3.8.7, 1.3.8.8
   trans-Dec-2-enoyl-CoA + H+ + NADH -> Decanoyl-CoA (n-C10:0CoA) + NAD+  (cytosol)
   Genes: WWM_RS15395 or WWM_RS04735

53. acyl-CoA dehydrogenase (dodecanoyl-CoA), reversed, EC 1.3.8.7, 1.3.8.8
   trans-Dodec-2-enoyl-CoA + H+ + NADH -> Dodecanoyl-CoA (n-C12:0CoA) + NAD+  (cytosol)
   Genes: WWM_RS04735 or WWM_RS15395

54. acyl-CoA dehydrogenase (tetradecanoyl-CoA), reversed, EC 1.3.8.7, 1.3.8.8
   H+ + NADH + trans-Tetradec-2-enoyl-CoA -> NAD+ + Tetradecanoyl-CoA (n-C14:0CoA)  (cytosol)
   Genes: WWM_RS15395 or WWM_RS04735

55. acyl-CoA dehydrogenase (hexadecanoyl-CoA), irreversible, EC 1.3.8.7, 1.3.8.8
   H+ + trans-Hexadec-2-enoyl-CoA + NADH -> NAD+ + Palmitoyl-CoA (n-C16:0CoA)  (cytosol)
   Genes: WWM_RS15395 or WWM_RS04735

56. 10-methyl-trans-undec-2-enoyl-ACPNAD+ oxidoreductase (A-specific), EC 1.3.1.9
   10-methyl-trans-undec-2-enoyl-ACP + H+ + NADH -> 10-methyl-undecanoyl-ACP + NAD+  (cytosol)
   Genes: WWM_RS08455

57. 10-methyl-undecanoyl-ACPmalonyl-[acyl-carrier-protein] C-acyltransferase (decarboxylating), EC 2.3.1.41
   10-methyl-undecanoyl-ACP + H+ + Malonyl-[acyl-carrier protein] -> 12-methyl-3-oxo-tridecanoyl-ACP + acyl carrier protein + CO2  (cytosol)
   Genes: WWM_RS08320 and WWM_RS08325

58. 12-methyl-3-oxo-tridecanoyl-ACPNADP+ oxidoreductase, EC 1.1.1.100
   12-methyl-3-oxo-tridecanoyl-ACP + H+ + NADPH <-> 12-methyl-3-hydroxy-tridecanoyl-ACP + NADP+  (cytosol)
   Genes: WWM_RS09835

59. 12-methyl-trans-tridec-2-enoyl-ACPNAD+ oxidoreductase (A-specific), EC 1.3.1.9
   12-methyl-trans-tridec-2-enoyl-ACP + H+ + NADH -> 12-methyl-tridecanoyl-ACP + NAD+  (cytosol)
   Genes: WWM_RS08455

60. 12-methyl-tridecanoyl-ACPmalonyl-[acyl-carrier-protein] C-acyltransferase (decarboxylating), EC 2.3.1.41
   12-methyl-tridecanoyl-ACP + H+ + Malonyl-[acyl-carrier protein] -> 14-methyl-3-oxo-pentadecanoyl-ACP + acyl carrier protein + CO2  (cytosol)
   Genes: WWM_RS08320 and WWM_RS08325

61. 14-methyl-3-oxo-pentadecanoyl-ACPNADP+ oxidoreductase, EC 1.1.1.100
   14-methyl-3-oxo-pentadecanoyl-ACP + H+ + NADPH <-> 14-methyl-3-hydroxy-pentadecanoyl-ACP + NADP+  (cytosol)
   Genes: WWM_RS09835

62. 14-methyl-trans-pentadec-2-enoyl-ACPNAD+ oxidoreductase (A-specific), EC 1.3.1.9
   14-methyl-trans-pentadec-2-enoyl-ACP + H+ + NADH -> 14-methyl-pentadecanoyl-ACP + NAD+  (cytosol)
   Genes: WWM_RS08455

63. 4-methyl-trans-pent-2-enoyl-ACPNAD+ oxidoreductase (A-specific), EC 1.3.1.9
   4-methyl-trans-pent-2-enoyl-ACP + H+ + NADH -> 4-methyl-pentanoyl-ACP + NAD+  (cytosol)
   Genes: WWM_RS08455

64. 4-methyl-pentanoyl-ACPmalonyl-[acyl-carrier-protein] C-acyltransferase (decarboxylating), EC 2.3.1.41
   4-methyl-pentanoyl-ACP + H+ + Malonyl-[acyl-carrier protein] -> 6-methyl-3-oxo-heptanoyl-ACP + acyl carrier protein + CO2  (cytosol)
   Genes: WWM_RS08325 and WWM_RS08320

65. 6-methyl-3-oxo-heptanoyl-ACPNADP+ oxidoreductase, EC 1.1.1.100
   6-methyl-3-oxo-heptanoyl-ACP + H+ + NADPH <-> 6-methyl-3-hydroxy-heptanoyl-ACP + NADP+  (cytosol)
   Genes: WWM_RS09835

66. 6-methyl-trans-hept-2-enoyl-ACPNAD+ oxidoreductase (A-specific), EC 1.3.1.9
   6-methyl-trans-hept-2-enoyl-ACP + H+ + NADH -> 6-methyl-heptanoyl-ACP + NAD+  (cytosol)
   Genes: WWM_RS08455

67. 6-methyl-heptanoyl-ACPmalonyl-[acyl-carrier-protein] C-acyltransferase (decarboxylating), EC 2.3.1.41
   6-methyl-heptanoyl-ACP + H+ + Malonyl-[acyl-carrier protein] -> 8-methyl-3-oxo-nonanoyl-ACP + acyl carrier protein + CO2  (cytosol)
   Genes: WWM_RS08325 and WWM_RS08320

68. 8-methyl-3-oxo-nonanoyl-ACPNADP+ oxidoreductase, EC 1.1.1.100
   8-methyl-3-oxo-nonanoyl-ACP + H+ + NADPH <-> 8-methyl-3-hydroxy-nonanoyl-ACP + NADP+  (cytosol)
   Genes: WWM_RS09835

69. 8-methyl-trans-non-2-enoyl-ACPNAD+ oxidoreductase (A-specific), EC 1.3.1.9
   8-methyl-trans-non-2-enoyl-ACP + H+ + NADH -> 8-methyl-nonanoyl-ACP + NAD+  (cytosol)
   Genes: WWM_RS08455

70. 8-methyl-nonanoyl-ACPmalonyl-[acyl-carrier-protein] C-acyltransferase (decarboxylating), EC 2.3.1.41
   8-methyl-nonanoyl-ACP + H+ + Malonyl-[acyl-carrier protein] -> 10-methyl-3-oxo-undecanoyl-ACP + acyl carrier protein + CO2  (cytosol)
   Genes: WWM_RS08320 and WWM_RS08325

71. 10-methyl-3-oxo-undecanoyl-ACPNADP+ oxidoreductase, EC 1.1.1.100
   10-methyl-3-oxo-undecanoyl-ACP + H+ + NADPH <-> 10-methyl-3-hydroxy-undecanoyl-ACP + NADP+  (cytosol)
   Genes: WWM_RS09835

72. 2-Methylprop-2-enoyl-CoA (2-Methylbut-2-enoyl-CoA), EC 4.2.1.17
   2-methylcrotonoyl-CoA(4-) + H2O <-> (2S,3S)-3-hydroxy-2-methylbutanoyl-CoA(4-)  (cytosol)
   Genes: WWM_RS05020

73. 3-hydroxyacyl-CoA dehydrogenase (2-Methylacetoacetyl-CoA), EC 1.1.1.35
   (2S,3S)-3-hydroxy-2-methylbutanoyl-CoA(4-) + NAD+ <-> 2-methylacetoacetyl-CoA(4-) + H+ + NADH  (cytosol)
   Genes: WWM_RS05020 and (WWM_RS05020 or WWM_RS15700)

74. Fatty-Acid- Coenzyme A Ligase (Tetradecanoate), EC 6.2.1.3
   ATP + CoA + tetradecanoate (n-C14:0) -> AMP + Diphosphate + Tetradecanoyl-CoA (n-C14:0CoA)  (cytosol)
   Genes: WWM_RS05030 or WWM_RS04755 or WWM_RS06660

75. C160 Fatty Acid Activation, EC 6.2.1.3
   ATP + CoA + Hexadecanoate (n-C16:0) -> AMP + Palmitoyl-CoA (n-C16:0CoA) + Diphosphate  (cytosol)
   Genes: WWM_RS06660 or WWM_RS04755 or WWM_RS05030

76. Fatty-Acid- Coenzyme A Ligase (Hexadecenoate)
   ATP + CoA + Hexadecenoate (n-C16:1) <-> AMP + Hexadecenoyl-CoA (n-C16:1CoA) + Diphosphate  (cytosol)
   Genes: WWM_RS04755 or WWM_RS05030 or WWM_RS06660

77. C180 Fatty Acid Activation, EC 6.2.1.3
   ATP + CoA + octadecanoate (n-C18:0) -> AMP + Diphosphate + Stearoyl-CoA (n-C18:0CoA)  (cytosol)
   Genes: WWM_RS06660 or WWM_RS04755 or WWM_RS05030

78. C181 Fatty Acid Activation, EC 6.2.1.3
   ATP + CoA + octadecenoate (n-C18:1) -> AMP + Octadecenoyl-CoA (n-C18:1CoA) + Diphosphate  (cytosol)
   Genes: WWM_RS06660 or WWM_RS04755 or WWM_RS05030

79. fatty-acid--CoA ligase (ANTEISO15), EC 6.2.1.3
   ATP + CoA + Fatty acid (Anteiso-C15:0) <-> fa4coa,Anteiso-C15:0 CoA Anteisopentadecanoyl-CoA + AMP + Diphosphate  (cytosol)
   Genes: WWM_RS04755 or WWM_RS05030 or WWM_RS06660

80. fatty-acid--CoA ligase (ANTEISO17), EC 6.2.1.3
   ATP + CoA + Fatty acid (Anteiso-C17:0) <-> fa12coa,Anteiso-C17:0 CoA Anteisoheptadecanoyl-CoA + AMP + Diphosphate  (cytosol)
   Genes: WWM_RS06660 or WWM_RS05030 or WWM_RS04755

81. fatty-acid--CoA ligase (ISO14), EC 6.2.1.3
   ATP + CoA + Fatty acid (Iso-C14:0) <-> AMP + fa1coa,Iso-C14:0 CoA Isotetradecanoyl-CoA + Diphosphate  (cytosol)
   Genes: WWM_RS05030 or WWM_RS04755 or WWM_RS06660

82. fatty-acid--CoA ligase (ISO15), EC 6.2.1.3
   ATP + CoA + Fatty acid (Iso-C15:0) <-> AMP + fa3coa,Iso-C15:0 CoA Isopentadecanoyl-CoA + Diphosphate  (cytosol)
   Genes: WWM_RS06660 or WWM_RS04755 or WWM_RS05030

83. fatty-acid--CoA ligase (ISO16), EC 6.2.1.3
   ATP + CoA + Fatty acid (iso-C16:0) <-> AMP + fa6coa,Iso-C16:0 CoA Isohexadecanoyl-CoA + Diphosphate  (cytosol)
   Genes: WWM_RS06660 or WWM_RS05030 or WWM_RS04755

84. fatty-acid--CoA ligase (ISO17), EC 6.2.1.3
   ATP + CoA + Fatty acid (Iso-C17:0) <-> AMP + fa11coa, Iso-C17:0 CoA Isoheptadecanoyl-CoA + Diphosphate  (cytosol)
   Genes: WWM_RS06660 or WWM_RS05030 or WWM_RS04755

85. 3-hydroxyacyl-CoA dehydrogenase (acetoacetyl-CoA), EC 1.1.1.35
   Acetoacetyl-CoA + H+ + NADH <-> (S)-3-hydroxybutanoyl-CoA(4-) + NAD+  (cytosol)
   Genes: (WWM_RS05020 or WWM_RS15700) and WWM_RS05020

86. 3-hydroxyacyl-CoA dehydrogenase (3-oxohexanoyl-CoA), EC 1.1.1.35
   3-Oxohexanoyl-CoA + H+ + NADH <-> (S)-3-Hydroxyhexanoyl-CoA + NAD+  (cytosol)
   Genes: WWM_RS05020 and (WWM_RS15700 or WWM_RS05020)

87. 3-hydroxyacyl-CoA dehydrogenase (3-oxooctanoyl-CoA), EC 1.1.1.35
   3-Oxooctanoyl-CoA + H+ + NADH <-> (S)-3-Hydroxyoctanoyl-CoA + NAD+  (cytosol)
   Genes: (WWM_RS05020 or WWM_RS15700) and WWM_RS05020

88. 3-hydroxyacyl-CoA dehydrogenase (3-oxodecanoyl-CoA), EC 1.1.1.35
   3-Oxodecanoyl-CoA + H+ + NADH <-> (S)-3-Hydroxydecanoyl-CoA + NAD+  (cytosol)
   Genes: WWM_RS05020 and (WWM_RS15700 or WWM_RS05020)

89. 3-hydroxyacyl-CoA dehydrogenase (3-oxododecanoyl-CoA), EC 1.1.1.35
   3-Oxododecanoyl-CoA + H+ + NADH <-> (S)-3-Hydroxydodecanoyl-CoA + NAD+  (cytosol)
   Genes: (WWM_RS15700 or WWM_RS05020) and WWM_RS05020

90. 3-hydroxyacyl-CoA dehydrogenase (3-oxotetradecanoyl-CoA), EC 1.1.1.35
   3-Oxotetradecanoyl-CoA + H+ + NADH <-> (S)-3-Hydroxytetradecanoyl-CoA + NAD+  (cytosol)
   Genes: (WWM_RS05020 or WWM_RS15700) and WWM_RS05020

91. 3-hydroxyacyl-CoA dehydrogenase (3-oxohexadecanoyl-CoA), EC 1.1.1.35
   3-oxopalmitoyl-CoA(4-) + H+ + NADH <-> (S)-3-Hydroxyhexadecanoyl-CoA + NAD+  (cytosol)
   Genes: WWM_RS05020 and (WWM_RS05020 or WWM_RS15700)

92. 3-hydroxyadipyl-CoA dehydrogenase (NADH), EC 1.1.1.35
   (3S)-3-Hydroxyadipyl-CoA + NAD+ -> H+ + NADH + 3-Oxoadipyl-CoA  (cytosol)
   Genes: WWM_RS05020 and (WWM_RS15700 or WWM_RS05020)

93. beta-ketoacyl-ACP synthase, EC 2.3.1.41
   Acetyl-ACP + H+ + Malonyl-[acyl-carrier protein] -> acyl carrier protein + Acetoacetyl-ACP + CO2  (cytosol)
   Genes: WWM_RS08320 and WWM_RS08325

94. 3-oxoacyl-[acyl-carrier-protein] reductase (n-C4:0), EC 1.1.1.100
   Acetoacetyl-ACP + H+ + NADPH <-> (3R)-3-Hydroxyacyl-[acyl-carrier protein] + NADP+  (cytosol)
   Genes: WWM_RS09835

95. 3-hydroxyacyl-[acyl-carrier-protein] dehydratase (n-C4:0), EC 4.2.1.59
   (3R)-3-Hydroxyacyl-[acyl-carrier protein] -> But-2-enoyl-[acyl-carrier protein] + H2O  (cytosol)

96. enoyl-[acyl-carrier-protein] reductase (NADH) (n-C4:0), EC 1.3.1.9
   But-2-enoyl-[acyl-carrier protein] + H+ + NADH -> Butyryl-ACP (n-C4:0ACP) + NAD+  (cytosol)
   Genes: WWM_RS08455

97. 3-oxoacyl-[acyl-carrier-protein] synthase (n-C6:0), EC 2.3.1.41
   Butyryl-ACP (n-C4:0ACP) + H+ + Malonyl-[acyl-carrier protein] -> 3-Oxohexanoyl-[acyl-carrier protein] + acyl carrier protein + CO2  (cytosol)
   Genes: WWM_RS08325 and WWM_RS08320

98. 3-oxoacyl-[acyl-carrier-protein] reductase (n-C6:0), EC 1.1.1.100
   3-Oxohexanoyl-[acyl-carrier protein] + H+ + NADPH <-> (R)-3-Hydroxyhexanoyl-[acyl-carrier protein] + NADP+  (cytosol)
   Genes: WWM_RS09835

99. 3-hydroxyacyl-[acyl-carrier-protein] dehydratase (n-C6:0), EC 4.2.1.59
   (R)-3-Hydroxyhexanoyl-[acyl-carrier protein] -> H2O + trans-Hex-2-enoyl-[acyl-carrier protein]  (cytosol)

100. enoyl-[acyl-carrier-protein] reductase (NADH) (n-C6:0), EC 1.3.1.9
   H+ + NADH + trans-Hex-2-enoyl-[acyl-carrier protein] -> Hexanoyl-ACP (n-C6:0ACP) + NAD+  (cytosol)
   Genes: WWM_RS08455

101. 3-oxoacyl-[acyl-carrier-protein] synthase (n-C8:0), EC 2.3.1.41
   H+ + Hexanoyl-ACP (n-C6:0ACP) + Malonyl-[acyl-carrier protein] -> 3-Oxooctanoyl-[acyl-carrier protein] + acyl carrier protein + CO2  (cytosol)
   Genes: WWM_RS08320 and WWM_RS08325

102. 3-oxoacyl-[acyl-carrier-protein] reductase (n-C8:0), EC 1.1.1.100
   3-Oxooctanoyl-[acyl-carrier protein] + H+ + NADPH <-> (R)-3-Hydroxyoctanoyl-[acyl-carrier protein] + NADP+  (cytosol)
   Genes: WWM_RS09835

103. 3-hydroxyacyl-[acyl-carrier-protein] dehydratase (n-C8:0), EC 4.2.1.59
   (R)-3-Hydroxyoctanoyl-[acyl-carrier protein] -> H2O + trans-Oct-2-enoyl-[acyl-carrier protein]  (cytosol)

104. enoyl-[acyl-carrier-protein] reductase (NADH) (n-C8:0), EC 1.3.1.9
   H+ + NADH + trans-Oct-2-enoyl-[acyl-carrier protein] -> NAD+ + Octanoyl-ACP (n-C8:0ACP)  (cytosol)
   Genes: WWM_RS08455

105. 3-oxoacyl-[acyl-carrier-protein] synthase (n-C10:0), EC 2.3.1.41
   H+ + Malonyl-[acyl-carrier protein] + Octanoyl-ACP (n-C8:0ACP) -> 3-Oxodecanoyl-[acyl-carrier protein] + acyl carrier protein + CO2  (cytosol)
   Genes: WWM_RS08325 and WWM_RS08320

106. 3-oxoacyl-[acyl-carrier-protein] reductase (n-C10:0), EC 1.1.1.100
   3-Oxodecanoyl-[acyl-carrier protein] + H+ + NADPH <-> (R)-3-Hydroxydecanoyl-[acyl-carrier protein] + NADP+  (cytosol)
   Genes: WWM_RS09835

107. 3-hydroxyacyl-[acyl-carrier-protein] dehydratase (n-C10:0), EC 4.2.1.59
   (R)-3-Hydroxydecanoyl-[acyl-carrier protein] -> H2O + trans-Dec-2-enoyl-[acyl-carrier protein]  (cytosol)

108. enoyl-[acyl-carrier-protein] reductase (NADH) (n-C10:0), EC 1.3.1.9
   H+ + NADH + trans-Dec-2-enoyl-[acyl-carrier protein] -> Decanoyl-ACP (n-C10:0ACP) + NAD+  (cytosol)
   Genes: WWM_RS08455

109. 3-oxoacyl-[acyl-carrier-protein] synthase (n-C12:0), EC 2.3.1.41
   Decanoyl-ACP (n-C10:0ACP) + H+ + Malonyl-[acyl-carrier protein] -> 3-Oxododecanoyl-[acyl-carrier protein] + acyl carrier protein + CO2  (cytosol)
   Genes: WWM_RS08325 and WWM_RS08320

110. 3-oxoacyl-[acyl-carrier-protein] reductase (n-C12:0), EC 1.1.1.100
   3-Oxododecanoyl-[acyl-carrier protein] + H+ + NADPH <-> (R)-3-Hydroxydodecanoyl-[acyl-carrier protein] + NADP+  (cytosol)
   Genes: WWM_RS09835

111. 3-hydroxyacyl-[acyl-carrier-protein] dehydratase (n-C12:0), EC 4.2.1.59
   (R)-3-Hydroxydodecanoyl-[acyl-carrier protein] -> H2O + trans-Dodec-2-enoyl-[acyl-carrier protein]  (cytosol)

112. enoyl-[acyl-carrier-protein] reductase (NADH) (n-C12:0), EC 1.3.1.9
   H+ + NADH + trans-Dodec-2-enoyl-[acyl-carrier protein] -> Dodecanoyl-ACP (n-C12:0ACP) + NAD+  (cytosol)
   Genes: WWM_RS08455

113. 3-oxoacyl-[acyl-carrier-protein] synthase (n-C14:0), EC 2.3.1.41
   Dodecanoyl-ACP (n-C12:0ACP) + H+ + Malonyl-[acyl-carrier protein] -> 3-Oxotetradecanoyl-[acyl-carrier protein] + acyl carrier protein + CO2  (cytosol)
   Genes: WWM_RS08320 and WWM_RS08325

114. 3-oxoacyl-[acyl-carrier-protein] reductase (n-C14:0), EC 1.1.1.100
   3-Oxotetradecanoyl-[acyl-carrier protein] + H+ + NADPH <-> (R)-3-Hydroxytetradecanoyl-[acyl-carrier protein] + NADP+  (cytosol)
   Genes: WWM_RS09835

115. 3-hydroxyacyl-[acyl-carrier-protein] dehydratase (n-C14:0), EC 4.2.1.59
   (R)-3-Hydroxytetradecanoyl-[acyl-carrier protein] -> H2O + trans-Tetradec-2-enoyl-[acyl-carrier protein]  (cytosol)

116. enoyl-[acyl-carrier-protein] reductase (NADH) (n-C14:0), EC 1.3.1.9
   H+ + NADH + trans-Tetradec-2-enoyl-[acyl-carrier protein] -> Myristoyl-ACP (n-C14:0ACP) + NAD+  (cytosol)
   Genes: WWM_RS08455

117. 3-oxoacyl-[acyl-carrier-protein] synthase (n-C16:0), EC 2.3.1.41
   H+ + Malonyl-[acyl-carrier protein] + Myristoyl-ACP (n-C14:0ACP) -> 3-Oxohexadecanoyl-[acyl-carrier protein] + acyl carrier protein + CO2  (cytosol)
   Genes: WWM_RS08325 and WWM_RS08320

118. 3-oxoacyl-[acyl-carrier-protein] reductase (n-C16:0), EC 1.1.1.100
   3-Oxohexadecanoyl-[acyl-carrier protein] + H+ + NADPH <-> R-3-hydroxypalmitoyl-[acyl-carrier protein] + NADP+  (cytosol)
   Genes: WWM_RS09835

119. 3-hydroxyacyl-[acyl-carrier-protein] dehydratase (n-C16:0), EC 4.2.1.59
   R-3-hydroxypalmitoyl-[acyl-carrier protein] -> H2O + trans-Hexadec-2-enoyl-[acyl-carrier protein]  (cytosol)

120. enoyl-[acyl-carrier-protein] reductase (NADH) (n-C16:0), EC 1.3.1.9
   H+ + NADH + trans-Hexadec-2-enoyl-[acyl-carrier protein] -> NAD+ + Palmitoyl-ACP (n-C16:0ACP)  (cytosol)
   Genes: WWM_RS08455

121. 3-oxoacyl-[acyl-carrier-protein] synthase (n-C18:0), EC 2.3.1.41
   H+ + Malonyl-[acyl-carrier protein] + Palmitoyl-ACP (n-C16:0ACP) -> 3-Oxooctadecanoyl-[acyl-carrier protein] + acyl carrier protein + CO2  (cytosol)
   Genes: WWM_RS08320 and WWM_RS08325

122. 3-oxoacyl-[acyl-carrier-protein] reductase (n-C18:0), EC 1.1.1.100
   3-Oxooctadecanoyl-[acyl-carrier protein] + H+ + NADPH <-> (R)-3-Hydroxyoctadecanoyl-[acyl-carrier protein] + NADP+  (cytosol)
   Genes: WWM_RS09835

123. 3-hydroxyacyl-[acyl-carrier-protein] dehydratase (n-C18:0), EC 4.2.1.59
   (R)-3-Hydroxyoctadecanoyl-[acyl-carrier protein] -> H2O + trans-octadec-2-enoyl-[acyl-carrier protein]  (cytosol)

124. enoyl-[acyl-carrier-protein] reductase (NADH) (n-C18:0), EC 1.3.1.9
   H+ + NADH + trans-octadec-2-enoyl-[acyl-carrier protein] -> NAD+ + Octadecanoyl-ACP (n-C18:0ACP)  (cytosol)
   Genes: WWM_RS08455